Purine metabolism in Riemerella anatipestifer RA-CH-1
Subsystem of Path2Models BMID000000142288, a genome-scale metabolic model of Riemerella anatipestifer RA-CH-1. It holds 74 reactions and 47 genes.
The model assigns no subsystems; reactions are grouped by the KEGG pathway of their KEGG reaction, so a group may be only a fragment of its pathway. Arrows are two-way because the pipeline did not curate directions.

1. ATP:pyruvate 2-O-phosphotransferase, EC 2.7.1.40
   pyruvate + ATP <-> H(+) + ADP + phosphoenolpyruvate  (intracellular)
   Genes: B739_0914 or B739_0154

2. GTP:pyruvate 2-O-phosphotransferase, EC 2.7.1.40
   H(+) + pyruvate + GTP <-> H(+) + GDP(2-) + phosphoenolpyruvate  (intracellular)
   Genes: B739_0914 or B739_0154

3. 2'-Deoxyguanosine 5'-diphosphate:oxidized-thioredoxin 2'-oxidoreductase, EC 1.17.4.1
   thioredoxin + GDP(2-) <-> thioredoxin disulfide + H2O + dGDP  (intracellular)
   Genes: B739_1055 or B739_1056

4. ATP:dGMP phosphotransferase, EC 2.7.4.12, 2.7.4.8
   dGDP + ADP <-> ATP + dGMP(2-)  (intracellular)
   Genes: B739_0343

5. 2'-Deoxyguanosine 5'-monophosphate phosphohydrolase, EC 3.1.3.2, 3.1.3.31, 3.1.3.5, 3.1.3.6, 3.6.1.11
   H2O + dGMP(2-) <-> 2'-deoxyguanosine + phosphate  (intracellular)
   Genes: B739_0702 or B739_1595

6. Deoxyguanosine:orthophosphate ribosyltransferase, EC 2.4.2.1, 2.4.2.4
   guanine + 2-deoxy-alpha-D-ribose 1-phosphate(2-) <-> 2'-deoxyguanosine + phosphate  (intracellular)
   Genes: B739_1220

7. dGTP triphosphohydrolase, EC 3.1.5.1
   H2O + dGTP(3-) <-> H(+) + triphosphate(4-) + 2'-deoxyguanosine  (intracellular)
   Genes: B739_1917

8. ATP:deoxyguanosine 5'-phosphotransferase, EC 2.7.1.113, 2.7.1.74
   H(+) + dGMP(2-) + ADP <-> ATP + 2'-deoxyguanosine  (intracellular)
   Genes: B739_0702 or B739_1595

9. 2'-Deoxyguanosine 5'-triphosphate diphosphohydrolase, EC 3.5.4.25, 3.6.1.-, 3.6.1.19, 3.6.1.23, 3.6.1.55, 3.6.1.56
   H2O + dGTP(3-) <-> H(+) + diphosphate(3-) + dGMP(2-)  (intracellular)
   Genes: B739_0206 or B739_2053

10. 5-phosphoribosylamine:diphosphate phospho-alpha-D-ribosyltransferase (glutamate-amidating), EC 2.4.2.14
   H2O + L-glutamine zwitterion + 5-phosphoribosyl diphosphate <-> diphosphate(3-) + 5-phosphonato-D-ribosylaminium(1-) + L-glutamate  (intracellular)
   Genes: B739_1839

11. Xanthosine-5'-phosphate:L-glutamine amido-ligase (AMP-forming), EC 6.3.4.1, 6.3.5.2
   H2O + 5'-xanthylate(2-) + ATP + L-glutamine zwitterion <-> 2 H(+) + diphosphate(3-) + GMP(3-) + AMP + L-glutamate  (intracellular)
   Genes: B739_1928

12. 5'-Phosphoribosylformylglycinamide:L-glutamine amido-ligase (ADP-forming), EC 6.3.5.3
   H2O + ATP + L-glutamine zwitterion + N(2)-formyl-N(1)-(5-phospho-D-ribosyl)glycinamide(2-) <-> H(+) + 2-(Formamido)-N1-(5-prime-phosphoribosyl)acetamidine + ADP + L-glutamate + phosphate  (intracellular)
   Genes: B739_1841

13. 2-(Formamido)-N1-(5-phosphoribosyl)acetamidine cyclo-ligase (ADP-forming), EC 6.3.3.1
   H(+) + ATP + 2-(Formamido)-N1-(5-prime-phosphoribosyl)acetamidine <-> H(+) + 5-amino-1-(5-phosphonato-D-ribosyl)imidazol-3-ium + ADP + phosphate  (intracellular)
   Genes: B739_1897

14. 5-amino-1-(5-phospho-D-ribosyl)imidazole:carbon-dioxide ligase (ADP-forming), EC 6.3.4.18
   2 H(+) + 5-carboxylatoamino-1-(5-O-phosphonato-D-ribosyl)imidazole(3-) + ADP + phosphate <-> ATP + 5-amino-1-(5-phosphonato-D-ribosyl)imidazol-3-ium + bicarbonate  (intracellular)
   Genes: B739_1234

15. Xanthosine-5'-phosphate:ammonia ligase (AMP-forming), EC 6.3.4.1, 6.3.5.2
   2 H(+) + diphosphate(3-) + GMP(3-) + AMP <-> NH4(+) + 5'-xanthylate(2-) + ATP  (intracellular)
   Genes: B739_1928

16. Deoxyadenosine aminohydrolase, EC 3.5.4.17, 3.5.4.4
   H(+) + H2O + 2'-deoxyadenosine <-> NH4(+) + 2'-deoxyinosine  (intracellular)
   Genes: B739_0795

17. Deoxyinosine:orthophosphate ribosyltransferase, EC 2.4.2.1, 2.4.2.4
   hypoxanthine + 2-deoxy-alpha-D-ribose 1-phosphate(2-) <-> phosphate + 2'-deoxyinosine  (intracellular)
   Genes: B739_1220

18. Adenosine aminohydrolase, EC 3.5.4.4
   H(+) + H2O + adenosine <-> NH4(+) + inosine  (intracellular)
   Genes: B739_0795

19. Inosine 5'-monophosphate phosphohydrolase, EC 3.1.3.1, 3.1.3.31, 3.1.3.5
   inosine + phosphate <-> IMP(2-) + H2O  (intracellular)
   Genes: B739_0702 or B739_1595

20. IMP:L-aspartate ligase (GDP-forming), EC 6.3.4.4
   H(+) + IMP(2-) + L-aspartate(1-) + GTP <-> 2 H(+) + GDP(2-) + N(6)-(1,2-dicarboxylatoethyl)-AMP(4-) + phosphate  (intracellular)
   Genes: B739_1833

21. N6-(1,2-dicarboxyethyl)AMP AMP-lyase (fumarate-forming), EC 4.3.2.2
   AMP + fumarate(2-) <-> N(6)-(1,2-dicarboxylatoethyl)-AMP(4-)  (intracellular)
   Genes: B739_1633

22. ATP:GMP phosphotransferase, EC 2.7.4.8
   H(+) + GMP(3-) + ATP <-> GDP(2-) + ADP  (intracellular)
   Genes: B739_0343

23. polyribonucleotide:phosphate guanylyltransferase, EC 2.7.7.8
   A 3'-phosphopolynucleotide + phosphate <-> GDP(2-) + A 3'-phosphopolynucleotide  (intracellular)
   Genes: B739_1254

24. polyribonucleotide:phosphate adenylyltransferase, EC 2.7.7.8
   A 3'-phosphopolynucleotide + phosphate <-> A 3'-phosphopolynucleotide + ADP  (intracellular)
   Genes: B739_1254

25. ATP:polynucleotide adenylyltransferase, EC 2.7.7.19, 2.7.7.48, 2.7.7.6
   ATP + A 3'-phosphopolynucleotide <-> diphosphate(3-) + A 3'-phosphopolynucleotide  (intracellular)
   Genes: B739_0351 or B739_0352 or B739_0992

26. GTP:RNA guanylyltransferase (DNA-directed), EC 2.7.7.48, 2.7.7.6
   A 3'-phosphopolynucleotide + GTP <-> diphosphate(3-) + A 3'-phosphopolynucleotide  (intracellular)
   Genes: B739_0351 or B739_0352 or B739_0992

27. Deoxyadenosine 5'-triphosphate:DNA deoxynucleotidyltransferase (DNA-directed), EC 2.7.7.7
   diphosphate(3-) + DNA <-> dATP + DNA  (intracellular)
   Genes: B739_0570 or B739_1256 or B739_1426 or B739_1498 or B739_1647 or B739_1696 or B739_1879 or B739_1942 or B739_2039

28. ATP:dADP phosphotransferase, EC 2.7.4.6
   ATP + dADP <-> dATP + ADP  (intracellular)
   Genes: B739_0154 or B739_0914

29. dATP:pyruvate 2-O-phosphotransferase, EC 2.7.1.40
   pyruvate + dATP <-> H(+) + dADP + phosphoenolpyruvate  (intracellular)
   Genes: B739_0914 or B739_0154

30. 2'-Deoxyadenosine 5'-diphosphate:oxidized-thioredoxin 2'-oxidoreductase, EC 1.17.4.1
   thioredoxin + ADP <-> thioredoxin disulfide + H2O + dADP  (intracellular)
   Genes: B739_1055 or B739_1056

31. ATP:dAMP phosphotransferase, EC 2.7.4.11, 2.7.4.3
   dADP + ADP <-> ATP + dAMP  (intracellular)
   Genes: B739_2049

32. 2'-Deoxyadenosine 5'-monophosphate phosphohydrolase, EC 3.1.3.5
   H2O + dAMP <-> 2'-deoxyadenosine + phosphate  (intracellular)
   Genes: B739_0702 or B739_1595

33. Deoxyadenosine:orthophosphate ribosyltransferase, EC 2.4.2.1, 2.4.2.4
   adenine + 2-deoxy-alpha-D-ribose 1-phosphate(2-) <-> 2'-deoxyadenosine + phosphate  (intracellular)
   Genes: B739_1220

34. ATP:deoxyadenosine 5'-phosphotransferase, EC 2.7.1.74, 2.7.1.76
   H(+) + dAMP + ADP <-> ATP + 2'-deoxyadenosine  (intracellular)
   Genes: B739_0702 or B739_1595

35. dGTP:pyruvate 2-O-phosphotransferase, EC 2.7.1.40
   pyruvate + dGTP(3-) <-> H(+) + dGDP + phosphoenolpyruvate  (intracellular)
   Genes: B739_0914 or B739_0154

36. ATP:dGDP phosphotransferase, EC 2.7.4.6
   H(+) + ATP + dGDP <-> dGTP(3-) + ADP  (intracellular)
   Genes: B739_0154 or B739_0914

37. Deoxyguanosine 5'-triphosphate:DNA deoxynucleotidyltransferase (DNA-directed), EC 2.7.7.7
   diphosphate(3-) + DNA <-> dGTP(3-) + DNA  (intracellular)
   Genes: B739_0570 or B739_1256 or B739_1426 or B739_1498 or B739_1647 or B739_1696 or B739_1879 or B739_1942 or B739_2039

38. AMP:diphosphate phospho-D-ribosyltransferase, EC 2.4.2.7, 2.4.2.8
   adenine + 5-phosphoribosyl diphosphate <-> diphosphate(3-) + AMP  (intracellular)
   Genes: B739_0676

39. IMP:diphosphate phospho-D-ribosyltransferase, EC 2.4.2.8
   hypoxanthine + 5-phosphoribosyl diphosphate <-> diphosphate(3-) + IMP(2-)  (intracellular)
   Genes: B739_2050

40. IMP:NAD+ oxidoreductase, EC 1.1.1.205
   H(+) + NADH(2-) + 5'-xanthylate(2-) <-> IMP(2-) + H2O + NAD(+)  (intracellular)
   Genes: B739_0397

41. Inosine 5'-triphosphate pyrophosphohydrolase, EC 3.6.1.-, 3.6.1.19, 3.6.1.8
   H2O + ITP(3-) <-> H(+) + diphosphate(3-) + IMP(2-)  (intracellular)
   Genes: B739_0206 or B739_2053

42. IMP 1,2-hydrolase (decyclizing), EC 2.1.2.3, 3.5.4.10
   IMP(2-) + H2O <-> 5-formamido-1-(5-phospho-D-ribosyl)imidazole-4-carboxamide(2-)  (intracellular)
   Genes: B739_1804

43. 10-Formyltetrahydrofolate:5'-phosphoribosyl-5-amino-4-imidazolecarboxamide formyltransferase, EC 2.1.2.3
   10-formyltetrahydrofolate(2-) + 5-amino-1-(5-phospho-D-ribosyl)imidazole-4-carboxamide(2-) <-> 5-formamido-1-(5-phospho-D-ribosyl)imidazole-4-carboxamide(2-) + (6S)-5,6,7,8-tetrahydrofolate  (intracellular)
   Genes: B739_1804 or B739_1873 or B739_1896

44. 5-formaminoimidazole-4-carboxamide-1-beta-D-ribofuranosyl 5'-monophosphate synthetase, EC 6.3.4.-
   ATP + 5-amino-1-(5-phospho-D-ribosyl)imidazole-4-carboxamide(2-) + formate <-> 5-formamido-1-(5-phospho-D-ribosyl)imidazole-4-carboxamide(2-) + ADP + phosphate  (intracellular)
   Genes: B739_1804

45. 10-Formyltetrahydrofolate:5'-phosphoribosylglycinamide formyltransferase, EC 2.1.2.2
   H(+) + N(2)-formyl-N(1)-(5-phospho-D-ribosyl)glycinamide(2-) + (6S)-5,6,7,8-tetrahydrofolate <-> 10-formyltetrahydrofolate(2-) + N(1)-(5-phospho-D-ribosyl)glycinamide(1-)  (intracellular)
   Genes: B739_1896 or B739_1804 or B739_1873

46. 5-Phospho-D-ribosylamine:glycine ligase (ADP-forming), EC 6.3.4.13
   H(+) + N(1)-(5-phospho-D-ribosyl)glycinamide(1-) + ADP + phosphate <-> glycine + ATP + 5-phosphonato-D-ribosylaminium(1-)  (intracellular)
   Genes: B739_1929

47. 5'-Inosinate phosphoribohydrolase, EC 3.2.2.12
   hypoxanthine + D-ribose 5-phosphate <-> IMP(2-) + H2O  (intracellular)
   Genes: B739_2050

48. XMP:pyrophosphate phosphoribosyltransferase, EC 2.4.2.22, 2.4.2.8
   9H-xanthine + 5-phosphoribosyl diphosphate <-> diphosphate(3-) + 5'-xanthylate(2-)  (intracellular)
   Genes: B739_2050

49. GMP:diphosphate 5-phospho-alpha-D-ribosyltransferase, EC 2.4.2.22, 2.4.2.7, 2.4.2.8
   guanine + 5-phosphoribosyl diphosphate <-> diphosphate(3-) + GMP(3-)  (intracellular)
   Genes: B739_2050 or B739_0676

50. Guanosine 5'-monophosphate phosphohydrolase, EC 3.1.3.1, 3.1.3.2, 3.1.3.25, 3.1.3.31, 3.1.3.5, 3.1.3.6, 3.6.1.11
   guanosine + phosphate <-> GMP(3-) + H2O  (intracellular)
   Genes: B739_0702 or B739_1595

51. GTP diphosphohydrolase (diphosphate-forming), EC 3.5.4.25, 3.6.1.19, 3.6.1.55, 3.6.1.8, 3.6.1.9
   H2O + GTP <-> H(+) + diphosphate(3-) + GMP(3-)  (intracellular)
   Genes: B739_0206 or B739_2053

52. XTP pyrophosphohydrolase, EC 3.6.1.-, 3.6.1.19
   H(+) + diphosphate(3-) + 5'-xanthylate(2-) <-> XTP(3-) + H2O  (intracellular)
   Genes: B739_0206 or B739_2053

53. 2'-Deoxyinosine-5'-triphosphate pyrophosphohydrolase, EC 3.6.1.-, 3.6.1.19
   dITP + H2O <-> H(+) + diphosphate(3-) + dIMP  (intracellular)
   Genes: B739_0206 or B739_2053

54. 1-(5'-Phosphoribosyl)-5-amino-4-imidazolecarboxamide:pyrophosphate phosphoribosyltransferase, EC 2.4.2.7
   5-phosphoribosyl diphosphate + 5-amino-4-imidazolecarboxyamide <-> diphosphate(3-) + 5-amino-1-(5-phospho-D-ribosyl)imidazole-4-carboxamide(2-)  (intracellular)
   Genes: B739_0676

55. 1-(5'-Phosphoribosyl)-5-amino-4-(N-succinocarboxamide)-imidazole AMP-lyase, EC 4.3.2.2
   (2S)-2-[5-amino-1-(5-O-phosphonato-beta-D-ribosyl)imidazole-4-carboxamido]succinate <-> 5-amino-1-(5-phospho-D-ribosyl)imidazole-4-carboxamide(2-) + fumarate(2-)  (intracellular)
   Genes: B739_1633

56. Xanthosine 5'-phosphate phosphohydrolase, EC 3.1.3.5
   H2O + 5'-xanthylate(2-) <-> xanthosine + phosphate  (intracellular)
   Genes: B739_0702 or B739_1595

57. Xanthosine:orthophosphate ribosyltransferase, EC 2.4.2.-, 2.4.2.1
   9H-xanthine + alpha-D-ribose 1-phosphate(2-) <-> xanthosine + phosphate  (intracellular)
   Genes: B739_1220

58. ATP:GDP phosphotransferase, EC 2.7.4.6, 2.7.4.8
   H(+) + GTP + ADP <-> ATP + GDP(2-)  (intracellular)
   Genes: B739_0154 or B739_0914

59. inosine:phosphate alpha-D-ribosyltransferase, EC 2.4.2.1, 2.4.2.15, 2.4.2.44
   hypoxanthine + alpha-D-ribose 1-phosphate(2-) <-> inosine + phosphate  (intracellular)
   Genes: B739_1220

60. ATP:D-ribose-5-phosphate diphosphotransferase, EC 2.7.6.1
   H(+) + AMP + 5-phosphoribosyl diphosphate <-> ATP + D-ribose 5-phosphate  (intracellular)
   Genes: B739_0630

61. 1-(5-Phosphoribosyl)-5-amino-4-carboxyimidazole:L-aspartate ligase (ADP-forming), EC 6.3.2.6
   H(+) + (2S)-2-[5-amino-1-(5-O-phosphonato-beta-D-ribosyl)imidazole-4-carboxamido]succinate + ADP + phosphate <-> ATP + L-aspartate(1-) + 5-amino-1-(5-phosphonato-D-ribosyl)imidazole-4-carboxylate  (intracellular)
   Genes: B739_1840

62. 5-carboxyamino-1-(5-phospho-D-ribosyl)imidazole carboxymutase, EC 5.4.99.18
   5-amino-1-(5-phosphonato-D-ribosyl)imidazole-4-carboxylate <-> 5-carboxylatoamino-1-(5-O-phosphonato-D-ribosyl)imidazole(3-)  (intracellular)
   Genes: B739_1233

63. ATP:ADP phosphatransferase, EC 2.4.2.12, 2.7.4.6, 3.6.4.10
   ATP + ADP <-> ATP + ADP  (intracellular)
   Genes: B739_0154 or B739_0914

64. ATP:AMP phosphotransferase, EC 2.7.4.3
   AMP + ATP <-> 2 ADP  (intracellular)
   Genes: B739_2049

65. ATP:IDP phosphotransferase, EC 2.7.4.6
   H(+) + ATP + IDP <-> ITP(3-) + ADP  (intracellular)
   Genes: B739_0154

66. 5-hydroxyisourate amidohydrolase, EC 3.5.2.17
   H(+) + 5-hydroxy-2-oxo-4-ureido-2,5-dihydro-1H-imidazole-5-carboxylate <-> 5-hydroxyisouric acid + H2O  (intracellular)
   Genes: B739_0753 or B739_1705

67. guanosine 3'-diphosphate 5'-triphosphate 5'-phosphohydrolase, EC 3.6.1.11, 3.6.1.40
   2 H(+) + guanosine 3',5'-bis(diphosphate) + phosphate <-> H(+) + guanosine 3'-diphosphate 5'-triphosphate + H2O  (intracellular)
   Genes: B739_1414

68. ATP:GTP 3'-diphosphotransferase, EC 2.7.6.5
   H(+) + AMP + guanosine 3'-diphosphate 5'-triphosphate <-> ATP + GTP  (intracellular)
   Genes: B739_1862

69. ATP:dIDP phosphotransferase, EC 2.7.4.6
   dIDP + ATP <-> dITP + ADP  (intracellular)
   Genes: B739_0154

70. ATP:adenosine 5'-phosphotransferase, EC 2.7.1.20, 2.7.1.74
   H(+) + AMP + ADP <-> adenosine + ATP  (intracellular)
   Genes: B739_0702 or B739_1595

71. Adenosine 5'-monophosphate phosphohydrolase, EC 3.1.3.1, 3.1.3.2, 3.1.3.31, 3.1.3.5, 3.1.3.6, 3.6.1.11, 3.6.1.5, 3.6.1.9
   adenosine + phosphate <-> AMP + H2O  (intracellular)
   Genes: B739_0702 or B739_1595

72. Adenosine:phosphate alpha-D-ribosyltransferase, EC 2.4.2.1, 2.4.2.28
   adenosine + phosphate <-> adenine + alpha-D-ribose 1-phosphate(2-)  (intracellular)
   Genes: B739_1220

73. Adenosine ribohydrolase, EC 3.2.2.1, 3.2.2.7, 3.2.2.8
   H2O + adenosine <-> adenine + beta-D-ribose  (intracellular)
   Genes: B739_1220

74. guanosine:phosphate alpha-D-ribosyltransferase, EC 2.4.2.1, 2.4.2.15
   guanine + alpha-D-ribose 1-phosphate(2-) <-> guanosine + phosphate  (intracellular)
   Genes: B739_1220